Cardiolipin Biosynthesis CL(13:0/i-16:0/i-19:0/22:0) (SMP0198203)

Organism: Homo sapiens
Category: Metabolite Pathway / Metabolic

Description:
Cardiolipin (CL) is an important component of the inner mitochondrial membrane where it constitutes about 20% of the total lipid composition. It is essential for the optimal function of numerous enzymes that are involved in mitochondrial energy metabolism (Wikipedia). Cardiolipin biosynthesis occurs mainly in the mitochondria, but there also exists an alternative synthesis route for CDP-diacylglycerol that takes place in the endoplasmic reticulum. This second route may supplement this pathway. All membrane-localized enzymes are coloured dark green in the image. First, dihydroxyacetone phosphate (or glycerone phosphate) from glycolysis is used by the cytosolic enzyme glycerol-3-phosphate dehydrogenase [NAD(+)] to synthesize sn-glycerol 3-phosphate. Second, the mitochondrial outer membrane enzyme glycerol-3-phosphate acyltransferase esterifies an acyl-group to the sn-1 position of sn-glycerol 3-phosphate to form 1-acyl-sn-glycerol 3-phosphate (lysophosphatidic acid or LPA). Third, the enzyme 1-acyl-sn-glycerol-3-phosphate acyltransferase converts LPA into phosphatidic acid (PA or 1,2-diacyl-sn-glycerol 3-phosphate) by esterifying an acyl-group to the sn-2 position of the glycerol backbone. PA is then transferred to the inner mitochondrial membrane to continue cardiolipin synthesis. Fourth, magnesium-dependent phosphatidate cytidylyltransferase catalyzes the conversion of PA into CDP-diacylglycerol. Fifth, CDP-diacylglycerol--glycerol-3-phosphate 3-phosphatidyltransferase synthesizes phosphatidylglycerophosphate (PGP). Sixth, phosphatidylglycerophosphatase and protein-tyrosine phosphatase dephosphorylates PGP to form phosphatidylglycerol (PG). Last, cardiolipin synthase catalyzes the synthesis of cardiolipin by transferring a phosphatidyl group from a second CDP-diacylglycerol to PG. It requires a divalent metal cation cofactor.

References:
PMID 16678169, PMID 21173190, PMID 22409430, PMID 18238778, PMID 24549054, PMID 7772607, PMID 14702039, PMID 17974005